One subsystem of 265669.9 (emmamglass/PATHGENN), a genome-scale metabolic model of Listeria monocytogenes serotype 4b str. F2365: 7 reactions and 4 genes.
The model file names no subsystems; reactions are grouped by the subsystem or pathway that their identifiers have in BiGG, VMH, KEGG or MetaCyc, so a group may be only a fragment of its pathway.
Gene identifiers with a prefix, such as chiz:HQ393_15120, appear to be sequence matches in KEGG and can belong to other species.

- trans-4-Carboxymethylenebut-2-en-4-olide + H2O ⇌ Maleylacetate + H+ in the cytosol. 4-carboxymethylenebut-2-en-4-olide lactonohydrolase (EC 3.1.1.45), encoded by chiz:HQ393_15120 or llu:AKJ09_01258.
- 4-Carboxymethylenebut-2-en-4-olide + H2O ⇌ H+ + Maleylacetate in the cytosol. 4-Carboxymethylenebut-2-en-4-olide lactonohydrolase (EC 3.1.1.45), encoded by chiz:HQ393_15120 or llu:AKJ09_01258.
- 2,5-Dichloro-carboxymethylenebut-2-en-4-olide + H2O → 2,5-Dichloro-4-oxohex-2-enedioate + H+ in the cytosol. 4-carboxymethylenebut-2-en-4-olide lactonohydrolase (EC 3.1.1.45), encoded by chiz:HQ393_15120 or llu:AKJ09_01258.
- 2,3,5-Trichlorodienelactone + H2O → 2,3,5-Trichloromaleylacetate + H+ in the cytosol. 2,3,5-trichlorodienelactone lactonohydrolase (EC 3.1.1.45), encoded by chiz:HQ393_15120 or llu:AKJ09_01258.
- Protoanemonin + H2O ⇌ cis-Acetylacrylate + H+ in the cytosol. Protoanemonin lactonohydrolase (EC 3.1.1.45), encoded by chiz:HQ393_15120 or llu:AKJ09_01258.
- 4-Chlorocatechol + O2 → 5-Chloro-2-hydroxymuconic semialdehyde + H+ in the cytosol. rxn03706 (EC 1.13.11.2), encoded by lmf:LMOf2365_0677.
- 2,6-Dichlorohydroquinone + H2O + O2 ⇌ 2-Chloromaleylacetate + 2 H+ + Cl- in the cytosol. 26DICHDIOX-RXN (EC 1.13.11.-), encoded by pig:EGT29_02090.

Subsystem: Chlorocyclohexane and chlorobenzene degradation